# Microbial metabolism in diverse environments - Streptomyces griseochromogenes (part 2 of 3)
KEGG pathway sgs01120
Organism: Streptomyces griseochromogenes (Prokaryotes > Bacteria > Actinomycetota > Streptomyces)
Derived from the reference map by orthology, which does not show that the pathway is active here.

## Further reactions
trans-3-Hydroxycinnamate <=> trans-2,3-Dihydroxycinnamate. trans-3-Hydroxycinnamate + Oxygen + NADH + H+ <=> trans-2,3-Dihydroxycinnamate + H2O + NAD+ (R06787, EC 1.14.13.127). Catalysed by 3-(3-hydroxy-phenyl)propionate hydroxylase: AVL59_09905, AVL59_10590.
p-Tolualdehyde <=> Toluate. p-Tolualdehyde + NADP+ + H2O <=> Toluate + NADPH + H+ (R05289, EC 1.2.1.28). Catalysed by benzaldehyde dehydrogenase (NAD): AVL59_16515, AVL59_25910, AVL59_30815.
2-Methylbenzaldehyde <=> o-Toluate. 2-Methylbenzaldehyde + NADP+ + H2O <=> o-Toluate + NADPH + H+ (R05663, EC 1.2.1.28). Catalysed by benzaldehyde dehydrogenase (NAD): AVL59_16515, AVL59_25910, AVL59_30815.
3-Methylbenzaldehyde <=> m-Methylbenzoate. 3-Methylbenzaldehyde + NADP+ + H2O <=> m-Methylbenzoate + NADPH + H+ (R05664, EC 1.2.1.28). Catalysed by benzaldehyde dehydrogenase (NAD): AVL59_16515, AVL59_25910, AVL59_30815.
Acetate <=> Acetyl-CoA. ATP + Acetate + CoA <=> AMP + Diphosphate + Acetyl-CoA (R00235, EC 6.2.1.1). Catalysed by acetyl-CoA synthetase: AVL59_02350, AVL59_12865.
10-Formyltetrahydrofolate <=> 5,10-Methenyltetrahydrofolate. 5,10-Methenyltetrahydrofolate + H2O <=> 10-Formyltetrahydrofolate + H+ (R01655, EC 3.5.4.9). Catalysed by methylenetetrahydrofolate dehydrogenase (NADP+) / methenyltetrahydrofolate cyclohydrolase: AVL59_04850, AVL59_17775, AVL59_25745.
5,10-Methenyltetrahydrofolate <=> 5,10-Methylenetetrahydrofolate. 5,10-Methylenetetrahydrofolate + NADP+ <=> 5,10-Methenyltetrahydrofolate + NADPH (R01220, EC 1.5.1.5). Catalysed by methylenetetrahydrofolate dehydrogenase (NADP+) / methenyltetrahydrofolate cyclohydrolase: AVL59_04850, AVL59_17775, AVL59_25745.
5,10-Methylenetetrahydrofolate <=> 5-Methyltetrahydrofolate. 5-Methyltetrahydrofolate + NAD+ <=> 5,10-Methylenetetrahydrofolate + NADH + H+ (R07168, EC 1.5.1.54). Catalysed by methylenetetrahydrofolate reductase (NADH): AVL59_13765, AVL59_25780, AVL59_37525.
Cadaverine <=> 5-Aminopentanal. Cadaverine + 2-Oxoglutarate <=> 5-Aminopentanal + L-Glutamate (R12214, EC 2.6.1.82). Catalysed by putrescine aminotransferase: AVL59_11340, AVL59_16420, AVL59_22230, AVL59_23325.
Maleic acid <=> Fumarate (R01087, EC 5.2.1.1). Catalysed by maleate isomerase: AVL59_41800.
D-Galactonate <=> 2-Dehydro-3-deoxy-D-galactonate. D-Galactonate <=> 2-Dehydro-3-deoxy-D-galactonate + H2O (R03033, EC 4.2.1.6). Catalysed by galactonate dehydratase: AVL59_39150.
2-Hydroxy-5-carboxymethylmuconate semialdehyde <=> 5-Carboxymethyl-2-hydroxymuconate. 2-Hydroxy-5-carboxymethylmuconate semialdehyde + NAD+ + H2O <=> 5-Carboxymethyl-2-hydroxymuconate + NADH + H+ (R04418, EC 1.2.1.60). Catalysed by 5-carboxymethyl-2-hydroxymuconic-semialdehyde dehydrogenase: AVL59_24815.
5-Carboxymethyl-2-hydroxymuconate <=> 5-Carboxy-2-oxohept-3-enedioate (R04379, EC 5.3.3.10). Catalysed by 5-carboxymethyl-2-hydroxymuconate isomerase: AVL59_38150.
3-Oxopropanoate <=> Acetyl-CoA. 3-Oxopropanoate + CoA + NAD+ <=> Acetyl-CoA + CO2 + NADH + H+ (R00705, EC 1.2.1.18, 1.2.1.27). Catalysed by malonate-semialdehyde dehydrogenase (acetylating) / methylmalonate-semialdehyde dehydrogenase: AVL59_41280.
3-Oxopropanoate <=> Acetyl-CoA. 3-Oxopropanoate + CoA + NADP+ <=> Acetyl-CoA + CO2 + NADPH + H+ (R00706, EC 1.2.1.18). Catalysed by malonate-semialdehyde dehydrogenase (acetylating) / methylmalonate-semialdehyde dehydrogenase: AVL59_41280.
D-Fructose 6-phosphate <=> D-Fructose 1,6-bisphosphate. ATP + D-Fructose 6-phosphate <=> ADP + D-Fructose 1,6-bisphosphate (R00756, EC 2.7.1.11). Catalysed by ATP-dependent phosphofructokinase / diphosphate-dependent phosphofructokinase: AVL59_07760, AVL59_31545, AVL59_37605.
2-Oxo-2,3-dihydrofuran-5-acetate <=> 3-Oxoadipate. 2-Oxo-2,3-dihydrofuran-5-acetate + H2O <=> 3-Oxoadipate (R02991, EC 3.1.1.24). Catalysed by 3-oxoadipate enol-lactonase: AVL59_00815, AVL59_26155, AVL59_27675, AVL59_28875; 3-oxoadipate enol-lactonase / 4-carboxymuconolactone decarboxylase: AVL59_13525, AVL59_14810.
Benzaldehyde <=> Benzoate. Benzaldehyde + NAD+ + H2O <=> Benzoate + NADH + H+ (R01419, EC 1.2.1.28). Catalysed by benzaldehyde dehydrogenase (NAD): AVL59_16515, AVL59_25910, AVL59_30815.
Thiosulfate <=> Tetrathionate. 2 Thiosulfate + Decylubiquinone <=> Tetrathionate + Decylubiquinol (R07177, EC 1.8.5.2). Catalysed by thiosulfate dehydrogenase (quinone) large subunit: AVL59_04695, AVL59_44375.
(Z)-But-2-ene-1,2,3-tricarboxylate <=> (2S,3R)-3-Hydroxybutane-1,2,3-tricarboxylate. (2S,3R)-3-Hydroxybutane-1,2,3-tricarboxylate <=> (Z)-But-2-ene-1,2,3-tricarboxylate + H2O (R04425, EC 4.2.1.99). Catalysed by aconitate hydratase A / 2-methylisocitrate dehydratase: AVL59_11580, AVL59_12475.
Acetaldehyde <=> Acetate. Acetaldehyde + NAD+ + H2O <=> Acetate + NADH + H+ (R00710, EC 1.2.1.3). Catalysed by aldehyde dehydrogenase (NAD+): AVL59_02700, AVL59_05305, AVL59_24260, AVL59_27550, AVL59_35225, AVL59_38675.
Acetate <=> Acetyl-CoA. ATP + Acetate + CoA <=> ADP + Acetyl-CoA + Orthophosphate (R00229, EC 6.2.1.13). Catalysed by acetate---CoA ligase (ADP-forming): AVL59_19645, AVL59_44385.
Acetaldehyde <=> Acetate. Acetaldehyde + NADP+ + H2O <=> Acetate + NADPH + H+ (R00711, EC 1.2.1.-). Catalysed by aldehyde dehydrogenase: AVL59_31030.
Glycolate <=> Glyoxylate. Glycolate + Oxygen <=> Glyoxylate + Hydrogen peroxide (R00475, EC 1.1.3.15). Catalysed by glycolate dehydrogenase FAD-linked subunit: AVL59_42360.
Glycolate <=> Glyoxylate. Glycolate + Acceptor <=> Glyoxylate + Reduced acceptor (R00476, EC 1.1.99.14). Catalysed by glycolate dehydrogenase FAD-linked subunit: AVL59_42360.
Fumarate + Acetoacetate <=> 4-Fumarylacetoacetate. Acetoacetate + Fumarate <=> 4-Fumarylacetoacetate + H2O (R01364, EC 3.7.1.2). Catalysed by fumarylacetoacetase: AVL59_03780.
(S)-Malate <=> Glyoxylate. (S)-Malate + CoA <=> Acetyl-CoA + H2O + Glyoxylate (R00472, EC 2.3.3.9). Catalysed by malate synthase: AVL59_11050, AVL59_13120.
Pyruvate <=> Phosphoenolpyruvate. ATP + Pyruvate <=> ADP + Phosphoenolpyruvate (R00200, EC 2.7.1.40). Catalysed by pyruvate kinase: AVL59_07745, AVL59_36975.
Phosphoenolpyruvate <=> 3-Phosphonopyruvate (R00661, EC 5.4.2.9). Catalysed by phosphoenolpyruvate phosphomutase: AVL59_02540, AVL59_12480, AVL59_31615.
3-Phosphonopyruvate <=> Phosphonoacetaldehyde. 3-Phosphonopyruvate <=> Phosphonoacetaldehyde + CO2 (R04053, EC 4.1.1.82). Catalysed by phosphonopyruvate decarboxylase: AVL59_02545.
Phosphoenolpyruvate <=> Enolpyruvoyl-2-diphospho-5'-guanosine. Phosphoenolpyruvate + GTP <=> Enolpyruvoyl-2-diphospho-5'-guanosine + Diphosphate (R12646, EC 2.7.7.105). Catalysed by 2-phospho-L-lactate/phosphoenolpyruvate guanylyltransferase: AVL59_08895.
Enolpyruvoyl-2-diphospho-5'-guanosine + 7,8-Didemethyl-8-hydroxy-5-deazariboflavin <=> Dehydro coenzyme F420-0. Enolpyruvoyl-2-diphospho-5'-guanosine + 7,8-Didemethyl-8-hydroxy-5-deazariboflavin <=> GMP + Dehydro coenzyme F420-0 (R12648, EC 2.7.8.28). Catalysed by LPPG:FO 2-phospho-L-lactate transferase: AVL59_42920.
Dehydro coenzyme F420-0 <=> Coenzyme F420-0. Coenzyme F420-0 + FMN <=> Dehydro coenzyme F420-0 + Reduced FMN (R12720, EC 1.3.8.17). Catalysed by dehydro coenzyme F420 reductase / coenzyme F420-0:L-glutamate ligase / coenzyme F420-1:gamma-L-glutamate ligase: AVL59_42925.
Pyruvate <=> Acetyl-CoA. Pyruvate + CoA + NAD+ <=> Acetyl-CoA + CO2 + NADH + H+ (R00209, EC 1.2.1.104). Catalysed by pyruvate dehydrogenase E1 component: AVL59_37935, AVL59_39005; dihydrolipoyl dehydrogenase: AVL59_12000, AVL59_37920; pyruvate dehydrogenase E2 component (dihydrolipoyllysine-residue acetyltransferase): AVL59_37925.
Succinate semialdehyde <=> Succinate. Succinate semialdehyde + NAD+ + H2O <=> Succinate + NADH + H+ (R00713, EC 1.2.1.16). Catalysed by succinate-semialdehyde dehydrogenase / glutarate-semialdehyde dehydrogenase: gabD2, AVL59_31490, AVL59_39930.
Succinate semialdehyde <=> Succinate. Succinate semialdehyde + NADP+ + H2O <=> Succinate + NADPH + H+ (R00714, EC 1.2.1.16, 1.2.1.79). Catalysed by succinate-semialdehyde dehydrogenase / glutarate-semialdehyde dehydrogenase: gabD2, AVL59_31490, AVL59_39930.
(S)-3-Hydroxybutanoyl-CoA <=> Acetoacetyl-CoA. (S)-3-Hydroxybutanoyl-CoA + NADP+ <=> Acetoacetyl-CoA + NADPH + H+ (R01976, EC 1.1.1.157). Catalysed by 3-hydroxybutyryl-CoA dehydrogenase: AVL59_00380, AVL59_07560, AVL59_11045, AVL59_13900, AVL59_19660, AVL59_34545.
Oxaloacetate <=> Phosphoenolpyruvate. GTP + Oxaloacetate <=> GDP + Phosphoenolpyruvate + CO2 (R00431, EC 4.1.1.32). Catalysed by phosphoenolpyruvate carboxykinase (GTP): AVL59_05595.
Oxaloacetate <=> Phosphoenolpyruvate. ITP + Oxaloacetate <=> IDP + Phosphoenolpyruvate + CO2 (R00726, EC 4.1.1.32). Catalysed by phosphoenolpyruvate carboxykinase (GTP): AVL59_05595.
Adipate semialdehyde <=> Adipate. Adipate semialdehyde + NADP+ + H2O <=> Adipate + NADPH + H+ (R05099, EC 1.2.1.4). Catalysed by NADP-dependent aldehyde dehydrogenase: AVL59_36200.
L-Glutamate <=> L-Glutamine. 2 L-Glutamate + NADP+ <=> L-Glutamine + 2-Oxoglutarate + NADPH + H+ (R00114, EC 1.4.1.13). Catalysed by glutamate synthase (NADPH) large chain: AVL59_37125; glutamate synthase (NADPH) small chain: gltD.
L-Glutamate <=> 2-Oxoglutarate. L-Glutamate + NAD+ + H2O <=> 2-Oxoglutarate + Ammonia + NADH + H+ (R00243, EC 1.4.1.2, 1.4.1.3). Catalysed by glutamate dehydrogenase (NAD(P)+): AVL59_15235; glutamate dehydrogenase: AVL59_42725.
2-Oxoglutarate <=> Succinyl-CoA. 2-Oxoglutarate + CoA + NAD+ <=> Succinyl-CoA + CO2 + NADH + H+ (R08549, EC 1.2.1.105). Catalysed by dihydrolipoyl dehydrogenase: AVL59_12000, AVL59_37920; multifunctional 2-oxoglutarate metabolism enzyme: kgd (AVL59_07110).
L-Glutamate <=> 4-Aminobutanoate. L-Glutamate <=> 4-Aminobutanoate + CO2 (R00261, EC 4.1.1.15). Catalysed by glutamate decarboxylase: AVL59_02725, AVL59_40415.
4-Aminobutanoate <=> Succinate semialdehyde. 4-Aminobutanoate + 2-Oxoglutarate <=> Succinate semialdehyde + L-Glutamate (R01648, EC 2.6.1.19). Catalysed by 4-aminobutyrate aminotransferase: AVL59_13605; 4-aminobutyrate aminotransferase / (S)-3-amino-2-methylpropionate transaminase / 5-aminovalerate transaminase: AVL59_09475.
L-Glutamate <=> L-Glutamyl-tRNA(Glu). tRNA(Glu) + L-Glutamate + ATP <=> L-Glutamyl-tRNA(Glu) + Diphosphate + AMP (R05578, EC 6.1.1.17). Catalysed by glutamyl-tRNA synthetase: AVL59_08815.
L-Glutamyl-tRNA(Glu) <=> (S)-4-Amino-5-oxopentanoate. L-Glutamyl-tRNA(Glu) + NADPH + H+ <=> (S)-4-Amino-5-oxopentanoate + tRNA(Glu) + NADP+ (R04109, EC 1.2.1.70). Catalysed by glutamyl-tRNA reductase: AVL59_03180.
(S)-4-Amino-5-oxopentanoate <=> 5-Aminolevulinate. 5-Aminolevulinate <=> (S)-4-Amino-5-oxopentanoate (R02272, EC 5.4.3.8). Catalysed by glutamate-1-semialdehyde 2,1-aminomutase: AVL59_03370, AVL59_31190.
5-Aminolevulinate <=> Porphobilinogen. 2 5-Aminolevulinate <=> Porphobilinogen + 2 H2O (R00036, EC 4.2.1.24). Catalysed by porphobilinogen synthase: AVL59_03200.
Porphobilinogen <=> Hydroxymethylbilane. 4 Porphobilinogen + H2O <=> Hydroxymethylbilane + 4 Ammonia (R00084, EC 2.5.1.61). Catalysed by hydroxymethylbilane synthase: AVL59_03185, AVL59_27040.
Hydroxymethylbilane <=> Uroporphyrinogen III. Hydroxymethylbilane <=> Uroporphyrinogen III + H2O (R03165, EC 4.2.1.75). Catalysed by uroporphyrinogen-III synthase: AVL59_42535; uroporphyrinogen III methyltransferase / synthase: AVL59_03190.
Uroporphyrinogen III <=> Precorrin 2. 2 S-Adenosyl-L-methionine + Uroporphyrinogen III <=> 2 S-Adenosyl-L-homocysteine + Precorrin 2 (R03194, EC 2.1.1.107). Catalysed by uroporphyrin-III C-methyltransferase / precorrin-2 dehydrogenase / sirohydrochlorin ferrochelatase: AVL59_34285; uroporphyrinogen III methyltransferase / synthase: AVL59_03190.
Precorrin 2 <=> Sirohydrochlorin. Precorrin 2 + NAD+ <=> Sirohydrochlorin + NADH + H+ (R03947, EC 1.3.1.76). Catalysed by uroporphyrin-III C-methyltransferase / precorrin-2 dehydrogenase / sirohydrochlorin ferrochelatase: AVL59_34285.
Isocitrate <=> Glyoxylate. Isocitrate <=> Succinate + Glyoxylate (R00479, EC 4.1.3.1). Catalysed by isocitrate/methylisocitrate lyase: AVL59_11055.
Isocitrate <=> 2-Oxoglutarate. Isocitrate + NAD+ <=> 2-Oxoglutarate + CO2 + NADH + H+ (R00709, EC 1.1.1.41). Catalysed by isocitrate dehydrogenase (NAD+): AVL59_12495.
3-Phospho-D-glycerate <=> 3-Phosphonooxypyruvate. 3-Phospho-D-glycerate + NAD+ <=> 3-Phosphonooxypyruvate + NADH + H+ (R01513, EC 1.1.1.95). Catalysed by D-3-phosphoglycerate dehydrogenase / 2-oxoglutarate reductase: AVL59_02555, AVL59_08610, AVL59_40700.
Glycerone phosphate <=> Methylglyoxal. Glycerone phosphate <=> Methylglyoxal + Orthophosphate (R01016, EC 4.2.3.3). Catalysed by methylglyoxal synthase: AVL59_00180.
D-Fructose 6-phosphate <=> D-Erythrose 4-phosphate. D-Fructose 6-phosphate + Orthophosphate <=> Acetyl phosphate + D-Erythrose 4-phosphate + H2O (R00761, EC 4.1.2.22). Catalysed by xylulose-5-phosphate/fructose-6-phosphate phosphoketolase: AVL59_28940.
D-Fructose 6-phosphate <=> D-Fructose 1,6-bisphosphate. Diphosphate + D-Fructose 6-phosphate <=> Orthophosphate + D-Fructose 1,6-bisphosphate (R00764, EC 2.7.1.90). Catalysed by ATP-dependent phosphofructokinase / diphosphate-dependent phosphofructokinase: AVL59_07760, AVL59_31545, AVL59_37605.
D-Ribose 5-phosphate <=> 5-Phospho-alpha-D-ribose 1-diphosphate. ATP + D-Ribose 5-phosphate <=> AMP + 5-Phospho-alpha-D-ribose 1-diphosphate (R01049, EC 2.7.6.1). Catalysed by ribose-phosphate pyrophosphokinase: AVL59_12520, AVL59_17365, AVL59_43430.
Hydrogen sulfide + O-Acetyl-L-serine <=> Acetate + L-Cysteine. O-Acetyl-L-serine + Hydrogen sulfide <=> L-Cysteine + Acetate (R00897, EC 2.5.1.47). Catalysed by cysteine synthase: AVL59_29755.
L-Serine <=> 5,10-Methylenetetrahydromethanopterin. L-Serine + 5,6,7,8-Tetrahydromethanopterin <=> 5,10-Methylenetetrahydromethanopterin + Glycine + H2O (R09099, EC 2.1.2.1). Catalysed by glycine hydroxymethyltransferase: AVL59_04975, AVL59_07460, AVL59_08355, AVL59_25740.
2-Phospho-D-glycerate <=> 3-Phospho-D-glycerate (R01518, EC 5.4.2.11). Catalysed by 2,3-bisphosphoglycerate-dependent phosphoglycerate mutase: AVL59_45315.
alpha-D-Glucose 6-phosphate <=> beta-D-Fructose 6-phosphate (R02740, EC 5.3.1.9). Catalysed by glucose-6-phosphate isomerase: AVL59_14590, AVL59_23460, AVL59_36560.
Homogentisate <=> 4-Maleylacetoacetate. Homogentisate + Oxygen <=> 4-Maleylacetoacetate (R02519, EC 1.13.11.5). Catalysed by homogentisate 1,2-dioxygenase: AVL59_35260.
Benzene-1,2,4-triol <=> 2-Maleylacetate. Benzene-1,2,4-triol + Oxygen <=> 2-Maleylacetate (R03891, EC 1.13.11.37). Catalysed by hydroxyquinol 1,2-dioxygenase: AVL59_15620.
Benzene-1,2,4-triol <=> 3-Hydroxy-cis,cis-muconate. Benzene-1,2,4-triol + Oxygen <=> 3-Hydroxy-cis,cis-muconate (R04061, EC 1.13.11.37). Catalysed by hydroxyquinol 1,2-dioxygenase: AVL59_15620.
Maleylpyruvate <=> 3-Fumarylpyruvate (R03868, EC 5.2.1.4). Catalysed by maleylpyruvate isomerase: AVL59_36645, AVL59_41090.
4-Hydroxybenzoate <=> Phenol. 4-Hydroxybenzoate <=> Phenol + CO2 (R01238, EC 4.1.1.61). Catalysed by vanillate/4-hydroxybenzoate decarboxylase subunit C: AVL59_30800; flavin prenyltransferase: AVL59_03480, AVL59_30795; vanillate/4-hydroxybenzoate decarboxylase subunit D: AVL59_30805.
3,4-Dihydroxybenzoate <=> 3-Carboxy-cis,cis-muconate. 3,4-Dihydroxybenzoate + Oxygen <=> 3-Carboxy-cis,cis-muconate (R01631, EC 1.13.11.3). Catalysed by protocatechuate 3,4-dioxygenase, alpha subunit: AVL59_14820; protocatechuate 3,4-dioxygenase, beta subunit: AVL59_14825.
Formate <=> CO2. Formate + NAD+ <=> H+ + CO2 + NADH (R00519, EC 1.17.1.9). Catalysed by formate dehydrogenase: AVL59_09370; formate dehydrogenase subunit gamma: AVL59_35075.
4-Hydroxybenzoate <=> 3,4-Dihydroxybenzoate. 4-Hydroxybenzoate + Oxygen + NADPH + H+ <=> 3,4-Dihydroxybenzoate + NADP+ + H2O (R01298, EC 1.14.13.2). Catalysed by p-hydroxybenzoate 3-monooxygenase: AVL59_43225.
Formaldehyde <=> Formate. Formaldehyde + NAD+ + H2O <=> Formate + NADH + H+ (R00604, EC 1.2.1.46). Catalysed by glutathione-independent formaldehyde dehydrogenase: AVL59_19860.
S-(Hydroxymethyl)glutathione <=> S-Formylglutathione. S-(Hydroxymethyl)glutathione + NAD+ <=> S-Formylglutathione + NADH + H+ (R06983, EC 1.1.1.284). Catalysed by S-(hydroxymethyl)glutathione dehydrogenase / alcohol dehydrogenase: AVL59_35220, AVL59_38570.
3-Hydroxybenzaldehyde <=> 3-Hydroxybenzoate. 3-Hydroxybenzaldehyde + NAD+ + H2O <=> 3-Hydroxybenzoate + NADH + H+ (R07667, EC 1.2.1.28). Catalysed by benzaldehyde dehydrogenase (NAD): AVL59_16515, AVL59_25910, AVL59_30815.
4-Hydroxybenzaldehyde <=> 4-Hydroxybenzoate. 4-Hydroxybenzaldehyde + NAD+ + H2O <=> 4-Hydroxybenzoate + NADH + H+ (R01293, EC 1.2.1.28). Catalysed by benzaldehyde dehydrogenase (NAD): AVL59_16515, AVL59_25910, AVL59_30815.
D-Gluconic acid <=> 6-Phospho-D-gluconate. ATP + D-Gluconic acid <=> ADP + 6-Phospho-D-gluconate (R01737, EC 2.7.1.12). Catalysed by gluconokinase: AVL59_19025, AVL59_28840, AVL59_35040.
L-Aspartate 4-semialdehyde <=> (2S,4S)-4-Hydroxy-2,3,4,5-tetrahydrodipicolinate. L-Aspartate 4-semialdehyde + Pyruvate <=> (2S,4S)-4-Hydroxy-2,3,4,5-tetrahydrodipicolinate + H2O (R10147, EC 4.3.3.7). Catalysed by 4-hydroxy-tetrahydrodipicolinate synthase: AVL59_09760, AVL59_36245, AVL59_36375, AVL59_39770.
L-2,4-Diaminobutanoate <=> 1,3-Diaminopropane. L-2,4-Diaminobutanoate <=> 1,3-Diaminopropane + CO2 (R07650, EC 4.1.1.86). Catalysed by L-2,4-diaminobutyrate decarboxylase: AVL59_28570, AVL59_36995, AVL59_41580.
Ectoine <=> 5-Hydroxyectoine. Ectoine + 2-Oxoglutarate + Oxygen <=> 5-Hydroxyectoine + Succinate + CO2 (R08050, EC 1.14.11.55). Catalysed by ectoine hydroxylase: AVL59_36165.
3-Hydroxypimeloyl-CoA <=> 3-Oxopimeloyl-CoA. 3-Hydroxypimeloyl-CoA + NAD+ <=> 3-Oxopimeloyl-CoA + NADH + H+ (R05305, EC 1.1.1.35). Catalysed by 3-hydroxyacyl-CoA dehydrogenase / enoyl-CoA hydratase / 3-hydroxybutyryl-CoA epimerase: AVL59_14990.
3-Oxopimeloyl-CoA <=> Glutaryl-CoA. 3-Oxopimeloyl-CoA + CoA <=> Glutaryl-CoA + Acetyl-CoA (R05586, EC 2.3.1.16). Catalysed by acetyl-CoA acyltransferase: AVL59_37065, AVL59_38780, AVL59_11680, AVL59_32990, AVL59_38610.
Xanthine <=> Urate. Xanthine + NAD+ + H2O <=> Urate + NADH + H+ (R02103, EC 1.17.1.4). Catalysed by xanthine dehydrogenase YagR molybdenum-binding subunit: AVL59_19750; xanthine dehydrogenase YagS FAD-binding subunit: AVL59_19745; xanthine dehydrogenase YagT iron-sulfur-binding subunit: AVL59_19740.
Urate <=> 5-Hydroxyisourate. Urate + Oxygen + H2O <=> 5-Hydroxyisourate + Hydrogen peroxide (R02106, EC 1.7.3.3). Catalysed by urate oxidase: AVL59_12990.
5-Hydroxyisourate <=> 5-Hydroxy-2-oxo-4-ureido-2,5-dihydro-1H-imidazole-5-carboxylate. 5-Hydroxyisourate + H2O <=> 5-Hydroxy-2-oxo-4-ureido-2,5-dihydro-1H-imidazole-5-carboxylate (R06601, EC 3.5.2.17). Catalysed by 5-hydroxyisourate hydrolase: AVL59_12985.
5-Hydroxy-2-oxo-4-ureido-2,5-dihydro-1H-imidazole-5-carboxylate <=> (S)-Allantoin. 5-Hydroxy-2-oxo-4-ureido-2,5-dihydro-1H-imidazole-5-carboxylate <=> (S)-Allantoin + CO2 (R06604, EC 4.1.1.97). Catalysed by 2-oxo-4-hydroxy-4-carboxy-5-ureidoimidazoline decarboxylase: AVL59_05065, AVL59_12980.
(S)-Allantoin <=> Allantoate. (S)-Allantoin + H2O <=> Allantoate (R02425, EC 3.5.2.5). Catalysed by allantoinase: AVL59_13140.
Allantoate <=> (S)-Ureidoglycolate + Urea. Allantoate + H2O <=> (S)-Ureidoglycolate + Urea (R02422, EC 3.5.3.4). Catalysed by allantoicase: AVL59_13145.
Urea <=> HCO3- + Ammonia. Urea + 2 H2O <=> HCO3- + 2 Ammonia (R13420, EC 3.5.1.5). Catalysed by urease subunit alpha: AVL59_08685, AVL59_31700; urease subunit beta: AVL59_31705; urease subunit gamma: AVL59_31710; urease subunit gamma/beta: AVL59_08680.
Ammonia <=> L-Glutamine. ATP + L-Glutamate + Ammonia <=> ADP + Orthophosphate + L-Glutamine (R00253, EC 6.3.1.2). Catalysed by glutamine synthetase: AVL59_13415, AVL59_34650, AVL59_38015, AVL59_38095, AVL59_38230.
Urate <=> 5-Hydroxyisourate. Urate + NADH + H+ + Oxygen <=> 5-Hydroxyisourate + NAD+ + H2O (R09514, EC 1.14.13.113). Catalysed by FAD-dependent urate hydroxylase: AVL59_03790, AVL59_26935.
1,3,7-Trimethyluric acid <=> 3,6,8-Trimethylallantoin. 1,3,7-Trimethyluric acid + Oxygen + 2 H2O <=> 3,6,8-Trimethylallantoin + CO2 + Hydrogen peroxide (R07981, EC 1.7.3.3). Catalysed by urate oxidase: AVL59_12990.
Acrylic acid <=> Acrylamide. Acrylic acid + Ammonia <=> Acrylamide + H2O (R05551, EC 3.5.1.4). Catalysed by amidase: AVL59_16080, AVL59_16395, AVL59_24060, AVL59_24070.
Acrylamide <=> Acrylonitrile. Acrylamide <=> Acrylonitrile + H2O (R05379, EC 4.2.1.84). Catalysed by nitrile hydratase subunit alpha: AVL59_29940; nitrile hydratase subunit beta: AVL59_29935.
3'-Phosphoadenylyl sulfate <=> Adenylyl sulfate. 3'-Phosphoadenylyl sulfate + H2O <=> Adenylyl sulfate + Orthophosphate (R00508, EC 3.1.3.7). Catalysed by 3'(2'), 5'-bisphosphate nucleotidase: AVL59_12465.
O-Succinyl-L-homoserine + Hydrogen sulfide <=> L-Homocysteine + Succinate (R01288, EC 2.5.1.48). Catalysed by cystathionine gamma-synthase: AVL59_05480.
3-Oxoadipate <=> 2-Maleylacetate. 3-Oxoadipate + NAD+ <=> 2-Maleylacetate + NADH + H+ (R02988, EC 1.3.1.32). Catalysed by maleylacetate reductase: AVL59_28980.
3-Oxoadipate <=> 2-Maleylacetate. 3-Oxoadipate + NADP+ <=> 2-Maleylacetate + NADPH + H+ (R02989, EC 1.3.1.32). Catalysed by maleylacetate reductase: AVL59_28980.
Anthranilate <=> Anthraniloyl-CoA. ATP + Anthranilate + CoA <=> AMP + Diphosphate + Anthraniloyl-CoA (R00982, EC 6.2.1.32). Catalysed by 2-aminobenzoate-CoA ligase: AVL59_11230.
Anthraniloyl-CoA <=> 2-Amino-5-oxocyclohex-1-enecarbonyl-CoA. Anthraniloyl-CoA + Oxygen + 2 NADH + 2 H+ <=> 2-Amino-5-oxocyclohex-1-enecarbonyl-CoA + H2O + 2 NAD+ (R03998, EC 1.14.13.40). Catalysed by anthraniloyl-CoA monooxygenase: AVL59_11215.
Anthraniloyl-CoA <=> 2-Amino-5-oxocyclohex-1-enecarbonyl-CoA. Anthraniloyl-CoA + Oxygen + 2 NADPH + 2 H+ <=> 2-Amino-5-oxocyclohex-1-enecarbonyl-CoA + H2O + 2 NADP+ (R03999, EC 1.14.13.40). Catalysed by anthraniloyl-CoA monooxygenase: AVL59_11215.
Thiosulfate <=> Sulfite. Thiosulfate + Cyanide ion <=> Sulfite + Thiocyanate (R01931, EC 2.8.1.1). Catalysed by thiosulfate/3-mercaptopyruvate sulfurtransferase: AVL59_10450, AVL59_45460.
D-Glucose 1-phosphate <=> UDP-glucose. UTP + D-Glucose 1-phosphate <=> Diphosphate + UDP-glucose (R00289, EC 2.7.7.9). Catalysed by UTP--glucose-1-phosphate uridylyltransferase: AVL59_32945, AVL59_43775.
UDP-glucose <=> UDP-glucuronate. UDP-glucose + H2O + 2 NAD+ <=> UDP-glucuronate + 2 NADH + 2 H+ (R00286, EC 1.1.1.22). Catalysed by UDPglucose 6-dehydrogenase: AVL59_28170, AVL59_43000.
O-Phospho-L-serine <=> L-Serine. O-Phospho-L-serine + H2O <=> L-Serine + Orthophosphate (R00582, EC 3.1.3.3). Catalysed by phosphoserine phosphatase: AVL59_35810, AVL59_47055.
Ethanol <=> Acetaldehyde. Ethanol + NADP+ <=> Acetaldehyde + NADPH + H+ (R00746, EC 1.1.1.2). Catalysed by alcohol dehydrogenase (NADP+): AVL59_05445.
Ethanol <=> Acetaldehyde. Ethanol + NAD+ <=> Acetaldehyde + NADH + H+ (R00754, EC 1.1.1.1). Catalysed by S-(hydroxymethyl)glutathione dehydrogenase / alcohol dehydrogenase: AVL59_35220, AVL59_38570; alcohol dehydrogenase, propanol-preferring: AVL59_10665, AVL59_28615.
D-Fructose 1-phosphate <=> Glycerone phosphate. D-Fructose 1-phosphate <=> Glycerone phosphate + D-Glyceraldehyde (R02568, EC 4.1.2.13). Catalysed by fructose-bisphosphate aldolase, class II: AVL59_01865, AVL59_29820.
D-Glucose 1-phosphate <=> alpha-D-Glucose. D-Glucose 1-phosphate + H2O <=> alpha-D-Glucose + Orthophosphate (R00947, EC 3.1.3.10). Catalysed by glucose-1-phosphatase: AVL59_32610.
alpha-D-Glucose <=> beta-D-Glucose (R01602, EC 5.1.3.3). Catalysed by aldose 1-epimerase: AVL59_01855, AVL59_39085, AVL59_39180.
beta-D-Glucose <=> D-Glucono-1,5-lactone. beta-D-Glucose + NAD+ <=> D-Glucono-1,5-lactone + NADH + H+ (R01520, EC 1.1.1.47). Catalysed by glucose 1-dehydrogenase: AVL59_19045.
beta-D-Glucose <=> D-Glucono-1,5-lactone. beta-D-Glucose + NADP+ <=> D-Glucono-1,5-lactone + NADPH + H+ (R01521, EC 1.1.1.47). Catalysed by glucose 1-dehydrogenase: AVL59_19045.
beta-D-Glucose <=> beta-D-Glucose 6-phosphate. ATP + beta-D-Glucose <=> ADP + beta-D-Glucose 6-phosphate (R01600, EC 2.7.1.2). Catalysed by glucokinase: AVL59_13210, AVL59_23755, AVL59_29965, AVL59_37640, AVL59_45010.
beta-D-Glucose <=> beta-D-Glucose 6-phosphate. Polyphosphate + beta-D-Glucose <=> Polyphosphate + beta-D-Glucose 6-phosphate (R02187, EC 2.7.1.63). Catalysed by polyphosphate glucokinase: AVL59_06110, AVL59_23445.
alpha-D-Glucose <=> alpha-D-Glucose 6-phosphate. ATP + alpha-D-Glucose <=> ADP + alpha-D-Glucose 6-phosphate (R01786, EC 2.7.1.2). Catalysed by glucokinase: AVL59_13210, AVL59_23755, AVL59_29965, AVL59_37640, AVL59_45010.
alpha-D-Glucose <=> alpha-D-Glucose 6-phosphate. Polyphosphate + alpha-D-Glucose <=> Polyphosphate + alpha-D-Glucose 6-phosphate (R02189, EC 2.7.1.63). Catalysed by polyphosphate glucokinase: AVL59_06110, AVL59_23445.
D-Glucose 1-phosphate <=> alpha-D-Glucose 6-phosphate (R00959, EC 5.4.2.2). Catalysed by phosphoglucomutase: AVL59_26605.
Butanoyl-CoA <=> Crotonoyl-CoA. Butanoyl-CoA + NAD+ <=> Crotonoyl-CoA + NADH + H+ (R01171, EC 1.3.1.44). Catalysed by enoyl-[acyl-carrier protein] reductase / trans-2-enoyl-CoA reductase (NAD+): AVL59_25095.
Butanoyl-CoA <=> Crotonoyl-CoA. Butanoyl-CoA + NADP+ <=> Crotonoyl-CoA + NADPH + H+ (R09738, EC 1.3.1.86). Catalysed by crotonyl-CoA reductase: AVL59_13890.
myo-Inositol <=> 2,4,6/3,5-Pentahydroxycyclohexanone. myo-Inositol + NAD+ <=> 2,4,6/3,5-Pentahydroxycyclohexanone + NADH + H+ (R01183, EC 1.1.1.18). Catalysed by myo-inositol 2-dehydrogenase / D-chiro-inositol 1-dehydrogenase: AVL59_13185, AVL59_15585, AVL59_27705.
